Tyrosine, Tryptophan, and Phenylalanine Metabolism in Bacillus subtilis subsp. subtilis str. 168
Subsystem of nim1_transposed_filled_constrained (YahyaFarooqi/AntiGEM), a genome-scale metabolic model of Bacillus subtilis subsp. subtilis str. 168. It holds 12 reactions and 13 genes.
The model file names no subsystems; reactions are grouped by the subsystem or pathway that their identifiers have in BiGG, VMH, KEGG or MetaCyc, so a group may be only a fragment of its pathway.

1. 3-deoxy-D-arabino-heptulosonate 7-phosphate synthetase (DDPA), EC 2.5.1.54
   D-Erythrose 4-phosphate + H2O + Phosphoenolpyruvate → 2-Dehydro-3-deoxy-D-arabino-heptonate 7-phosphate + Phosphate  (cytosol)
   Genes: aroX [BSU29750]
   Rhea 14718, 14719; KEGG R01826; MetaNetX MNXR97218

2. 3-dehydroquinate synthase (DHQS), EC 4.2.3.4
   2-Dehydro-3-deoxy-D-arabino-heptonate 7-phosphate → 3-Dehydroquinate + Phosphate  (cytosol)
   Genes: aroB [BSU22700]
   Rhea 21968, 21970; KEGG R03083; MetaNetX MNXR97447

3. 3-dehydroquinate dehydratase, irreversible (DHQTi), EC 4.2.1.10
   3-Dehydroquinate → 3-Dehydroshikimate + H2O  (cytosol)
   Genes: aroC [BSU23080]
   Rhea 21099, 21097; KEGG R03084; MetaNetX MNXR97449

4. Shikimate dehydrogenase (SHK3Dr), EC 1.1.1.25, 1.1.1.282
   3-Dehydroshikimate + H+ + Nicotinamide adenine dinucleotide phosphate - reduced → Nicotinamide adenine dinucleotide phosphate + Shikimate  (cytosol)
   Genes: aroE [BSU25660]
   Rhea 17739, 17738; KEGG R02413; MetaNetX MNXR104378

5. Shikimate kinase (SHKK), EC 2.7.1.71
   ATP + Shikimate → ADP + H+ + Shikimate 5-phosphate  (cytosol)
   Genes: aroK [BSU03150]
   Rhea 13121, 13122; KEGG R02412; MetaNetX MNXR104379

6. 3-phosphoshikimate 1-carboxyvinyltransferase (PSCVT), EC 2.5.1.19
   Phosphoenolpyruvate + Shikimate 5-phosphate → 5-O-(1-Carboxyvinyl)-3-phosphoshikimate + Phosphate  (cytosol)
   Genes: aroA [BSU22600]
   Rhea 21259, 21257; KEGG R03460; MetaNetX MNXR103226

7. Chorismate synthase (CHORS), EC 4.2.3.5
   5-O-(1-Carboxyvinyl)-3-phosphoshikimate → Chorismate + Phosphate  (cytosol)
   Genes: aroF [BSU22710]
   Rhea 21020, 21023; KEGG R01714; MetaNetX MNXR96709

8. Chorismate mutase (CHORM), EC 5.4.99.5
   Chorismate → Prephenate  (cytosol)
   Genes: aroH [BSU22690] or thrR [BSU27910] or aroX [BSU29750]
   Rhea 13897, 13899; KEGG R01715; MetaNetX MNXR96708

9. Prephenate dehydrogenase (PPND), EC 1.3.1.12
   Nicotinamide adenine dinucleotide + Prephenate → 3-(4-Hydroxyphenyl)pyruvate + CO2 + Nicotinamide adenine dinucleotide - reduced  (cytosol)
   Genes: tyrA [BSU22610]
   Rhea 13872, 13870; KEGG R01728; MetaNetX MNXR103121

10. Tyrosine transaminase (TYRTA), EC 2.6.1.57, 2.6.1.5, 2.6.1.9, 2.6.1.1
   3-(4-Hydroxyphenyl)pyruvate + L-Glutamate → 2-Oxoglutarate + L-Tyrosine  (cytosol)
   Genes: hisC [BSU22620] or hisH [BSU34890]
   Rhea 15094, 15096; KEGG R00734; MetaNetX MNXR105000

11. Prephenate dehydratase (PPNDH), EC 4.2.1.91, 4.2.1.51
   H+ + Prephenate → CO2 + H2O + Phenylpyruvate  (cytosol)
   Genes: pheA [BSU27900]
   Rhea 21648, 21649; KEGG R01373; MetaNetX MNXR126086

12. Phenylalanine transaminase (PHETA1), EC 2.6.1.57, 2.6.1.5, 2.6.1.9, 2.6.1.1
   L-Glutamate + Phenylpyruvate → 2-Oxoglutarate + L-Phenylalanine  (cytosol)
   Genes: hisC [BSU22620] or hisH [BSU34890]
   Rhea 25153, 25155; KEGG R00694; MetaNetX MNXR126234